One subsystem of Path2Models BMID000000141073, a genome-scale metabolic model of Mycobacterium gilvum (strain PYR-GCK): 1 reaction and 9 genes.
The model assigns no subsystems; reactions are grouped by the KEGG pathway of their KEGG reaction, so a group may be only a fragment of its pathway. Arrows are two-way because the pipeline did not curate directions.

- 2 H2O + gamma-linolenate + an oxidized electron acceptor ⇌ AH2 + linoleate + dioxygen in the intracellular. Linoleoyl-CoA,hydrogen-donor:oxygen oxidoreductase (EC 1.14.19.-, 1.14.19.3), encoded by Mflv_4698 or MetaCyc_GHK8_1681_MONOMER or MetaCyc_GHK8_2082_MONOMER or MetaCyc_GHK8_4749_MONOMER or MetaCyc_GHK8_4865_MONOMER or MetaCyc_GHK8_5248_MONOMER or MetaCyc_GHK8_5266_MONOMER or MetaCyc_GHK8_5275_MONOMER or MetaCyc_GHK8_5299_MONOMER.

Subsystem: Linoleic acid metabolism